One subsystem of Path2Models BMID000000141578, a genome-scale metabolic model of Anaeromyxobacter dehalogenans (strain 2CP-C): 24 reactions and 45 genes.
The model assigns no subsystems; reactions are grouped by the KEGG pathway of their KEGG reaction, so a group may be only a fragment of its pathway. Arrows are two-way because the pipeline did not curate directions.

1. Butanoyl-CoA:oxygen 2-oxidoreductase, EC 1.3.3.6, 1.3.8.1, 1.3.8.7, 1.3.99.-, 1.3.99.2, 1.3.99.3
   H(+) + crotonoyl-CoA(4-) + FADH2 <=> H(+) + butanoyl-CoA + FAD  (intracellular)
   Genes: Adeh_0360 or Adeh_1665

2. Butanoyl-CoA:(acceptor) 2,3-oxidoreductase, EC 1.3.1.44, 1.3.8.1, 1.3.99.2
   H(+) + NADH(2-) + crotonoyl-CoA(4-) <=> butanoyl-CoA + NAD(+)  (intracellular)
   Genes: Adeh_0360 or Adeh_1665

3. butanoyl-CoA:phosphate butanoyltransferase, EC 2.3.1.19
   CoA + butanoyl phosphate(2-) <=> butanoyl-CoA + phosphate  (intracellular)
   Genes: Adeh_0041 or MetaCyc_GI2Z_43_MONOMER

4. Butanoyl-CoA:acetate CoA-transferase, EC 2.8.3.8
   acetyl-CoA(4-) + butyrate <=> butanoyl-CoA + acetate  (intracellular)
   Genes: MetaCyc_GI2Z_2393_MONOMER

5. butanoyl-CoA:NADP+ 2,3-oxidoreductase, EC 1.3.1.86
   H(+) + crotonoyl-CoA(4-) + NADPH <=> butanoyl-CoA + NADP(+)  (intracellular)
   Genes: MetaCyc_GI2Z_363_MONOMER or MetaCyc_GI2Z_1671_MONOMER or MetaCyc_GI2Z_1688_MONOMER or MetaCyc_GI2Z_1689_MONOMER

6. butanal:NADP+ oxidoreductase (CoA-acylating), EC 1.2.1.10, 1.2.1.57
   H(+) + butanoyl-CoA + NADPH <=> butanal + CoA + NADP(+)  (intracellular)

7. R03545, EC 1.1.1.-
   H(+) + butanal + NADPH <=> butan-1-ol + NADP(+)  (intracellular)

8. R03544, EC 1.1.1.-
   H(+) + NADH(2-) + butanal <=> butan-1-ol + NAD(+)  (intracellular)

9. (S)-3-Hydroxybutanoyl-CoA:NAD+ oxidoreductase, EC 1.1.1.157, 1.1.1.211, 1.1.1.35
   H(+) + NADH(2-) + acetoacetyl-CoA(4-) <=> (S)-3-hydroxybutanoyl-CoA(4-) + NAD(+)  (intracellular)
   Genes: Adeh_0358 or Adeh_0408 or Adeh_1667

10. (S)-3-Hydroxybutanoyl-CoA hydro-lyase, EC 4.2.1.-, 4.2.1.116, 4.2.1.17, 4.2.1.55
   H2O + crotonoyl-CoA(4-) <=> (S)-3-hydroxybutanoyl-CoA(4-)  (intracellular)
   Genes: Adeh_0408 or Adeh_1666 or MetaCyc_GI2Z_3797_MONOMER

11. (S)-3-Hydroxybutanoyl-CoA 3-epimerase, EC 5.1.2.3
   (R)-3-hydroxybutanoyl-CoA(4-) <=> (S)-3-hydroxybutanoyl-CoA(4-)  (intracellular)
   Genes: Adeh_0408

12. (S)-3-Hydroxybutanoyl-CoA:NADP+ oxidoreductase, EC 1.1.1.157, 1.1.1.35
   H(+) + acetoacetyl-CoA(4-) + NADPH <=> (S)-3-hydroxybutanoyl-CoA(4-) + NADP(+)  (intracellular)
   Genes: Adeh_1667 or Adeh_0358 or Adeh_0408

13. Succinate-semialdehyde:NADP+ oxidoreductase, EC 1.2.1.16, 1.2.1.79
   2 H(+) + succinate(2-) + NADPH <=> 4-oxobutanoate + H2O + NADP(+)  (intracellular)
   Genes: Adeh_3025

14. Succinate-semialdehyde:NAD+ oxidoreductase, EC 1.2.1.16, 1.2.1.24
   2 H(+) + NADH(2-) + succinate(2-) <=> 4-oxobutanoate + H2O + NAD(+)  (intracellular)
   Genes: Adeh_3025

15. (R)-3-Hydroxybutanoate:NAD+ oxidoreductase, EC 1.1.1.30
   (R)-3-hydroxybutanoate + NAD(+) <=> H(+) + NADH(2-) + acetoacetate  (intracellular)
   Genes: Adeh_2140 or MetaCyc_GI2Z_2169_MONOMER

16. (S)-3-hydroxy-3-methylglutaryl-CoA acetoacetate-lyase (acetyl-CoA-forming), EC 4.1.3.4
   acetoacetate + acetyl-CoA(4-) <=> (3S)-3-hydroxy-3-methylglutaryl-CoA(5-)  (intracellular)
   Genes: Adeh_1644 or MetaCyc_GI2Z_1668_MONOMER

17. succinyl-CoA:acetoacetate CoA-transferase, EC 2.8.3.5
   acetoacetate + succinyl-CoA(5-) <=> acetoacetyl-CoA(4-) + succinate(2-)  (intracellular)
   Genes: Adeh_2363 or Adeh_2364

18. Acetyl-CoA:acetyl-CoA C-acetyltransferase, EC 2.3.1.16, 2.3.1.9
   CoA + acetoacetyl-CoA(4-) <=> 2 acetyl-CoA(4-)  (intracellular)
   Genes: Adeh_0062 or Adeh_2365

19. Acetyl-CoA:formate C-acetyltransferase, EC 1.97.1.4, 2.3.1.54
   CoA + pyruvate <=> acetyl-CoA(4-) + formate  (intracellular)
   Genes: Adeh_1822 or Adeh_1825 or Adeh_2130 or Adeh_2131 or Adeh_2441

20. pyruvate:ferredoxin 2-oxidoreductase (CoA-acetylating), EC 1.2.7.-, 1.2.7.1
   H(+) + CO(2) + reduced ferredoxin + acetyl-CoA(4-) <=> CoA + oxidized ferredoxin + pyruvate  (intracellular)
   Genes: Adeh_1822 or Adeh_1825 or Adeh_2130 or Adeh_2131 or Adeh_2441 or Adeh_0218 or MetaCyc_GI2Z_41_MONOMER

21. pyruvate:pyruvate acetaldehydetransferase (decarboxylating), EC 2.2.1.6, 4.1.3.18
   H(+) + 2 pyruvate <=> CO(2) + 2-acetyllactate  (intracellular)
   Genes: Adeh_1015 or Adeh_1977 or Adeh_1978 or MetaCyc_GI2Z_2005_MONOMER or MetaCyc_GI2Z_2006_MONOMER

22. Succinate:ubiquinone oxidoreductase, EC 1.3.5.1
   succinate(2-) + Ubiquinone <=> Ubiquinol + fumarate(2-)  (intracellular)
   Genes: Adeh_2096 or Adeh_2636 or Adeh_2637 or Adeh_2638 or Adeh_2932 or Adeh_2933 or Adeh_2934

23. (3R)-3-Hydroxybutanoyl-CoA hydro-lyase, EC 1.1.1.36, 4.2.1.55
   H2O + crotonoyl-CoA(4-) <=> (R)-3-hydroxybutanoyl-CoA(4-)  (intracellular)
   Genes: Adeh_1666 or MetaCyc_GI2Z_1690_MONOMER

24. ATP:butanoate 1-phosphotransferase, EC 2.7.2.7
   ATP + butyrate <=> butanoyl phosphate(2-) + ADP  (intracellular)
   Genes: Adeh_0042 or MetaCyc_GI2Z_44_MONOMER

Genes: Adeh_0360, Adeh_1665, Adeh_0358, Adeh_0408, Adeh_1667, Adeh_1666, MetaCyc_GI2Z_3797_MONOMER, Adeh_0062, Adeh_2365, Adeh_1644, MetaCyc_GI2Z_1668_MONOMER, Adeh_2140, MetaCyc_GI2Z_2169_MONOMER, Adeh_2363, Adeh_2364, Adeh_3025, Adeh_1015, Adeh_1977, Adeh_1978, MetaCyc_GI2Z_2005_MONOMER, MetaCyc_GI2Z_2006_MONOMER, MetaCyc_GI2Z_1690_MONOMER, Adeh_0041, MetaCyc_GI2Z_43_MONOMER, Adeh_0042, MetaCyc_GI2Z_44_MONOMER, Adeh_1822, Adeh_1825, Adeh_2130, Adeh_2131, Adeh_2441, Adeh_0218, MetaCyc_GI2Z_41_MONOMER, Adeh_2096, Adeh_2636, Adeh_2637, Adeh_2638, Adeh_2932, Adeh_2933, Adeh_2934, MetaCyc_GI2Z_2393_MONOMER, MetaCyc_GI2Z_363_MONOMER, MetaCyc_GI2Z_1671_MONOMER, MetaCyc_GI2Z_1688_MONOMER, MetaCyc_GI2Z_1689_MONOMER

Subsystem: Butanoate metabolism